iMM904TKs (JBEI/jqmm): Exchange and demand reactions
Organism: Saccharomyces cerevisiae S288C
164 reactions.

Boundary reactions, extracellular, leaves the system: 1,3-beta-D-Glucan; 2-Hydroxybutyrate; 2-methylbutyl acetate; 2-methylbutyraldehyde; 2-methyl-1-butanol; 2-methylpropanal; 2-phenylethanol; 3-Carboxy-3-hydroxy-4-methylpentanoate; 3-Methylbutanal; (S)-3-Methyl-2-oxopentanoate; 4-Aminobutanoate; 4-Aminobenzoate; 5-Amino-4-oxopentanoate; 8-Amino-7-oxononanoate; N,N-bisformyl-dityrosine; L-Arabinitol; Acetate; Acetaldehyde; Acetic ester; Adenine; Adenosine; 2-Oxoglutarate; L-Alanine; Allantoin; Allantoate; S-Adenosyl-L-methionine; D-Arabinose; L-Arabinose; L-Arginine; L-Asparagine; L-Aspartate; (R,R)-2,3-Butanediol; Biotin; Choline; Citrate; CO2; L-Carnitine; Cytosine; L-Cysteine; Cytidine; Deoxyadenosine; 7,8-Diaminononanoate; Decanoate (n-C10:0); Deoxycytidine; Dodecanoate (n-C12:0); Deoxyguanosine; Deoxyinosine; dTTP; Deoxyuridine; episterol; episterol ester, yeast-specific; Ergosterol; ergosterol ester, yeast-specific; Ethanolamine; Ethanol; fecosterol; fecosterol ester, yeast-specific; FMN; Formate; D-Fructose; Fumarate; sn-Glycero-3-phosphocholine; sn-Glycero-3-phospho-1-inositol; D-Galactose; D-Galacturonate; D-Glucosamine 6-phosphate; Glycolaldehyde; L-Glutamine; L-Glutamate; Glyoxylate; Glycine; Glycerol; Guanosine; Oxidized glutathione; Reduced glutathione; Guanine; Hexadecanoate (n-C16:0); Hexadecenoate (n-C16:1); hexacosanoate (n-C26:0); L-Histidine; Hypoxanthine; isoamyl acetate; Isoamyl alcohol; isobutyl acetate; isobutyl alcohol; Indole-3-acetaldehyde; L-Isoleucine; Indole-3-ethanol; myo-Inositol; Inosine; D-Lactate; L-Lactate; Lanosterol; lanosterol ester, yeast-specific; L-Leucine; L-Lysine; L-Malate; Maltose; D-Mannose; Melibiose; L-Methionine; S-Methyl-L-methionine; Nicotinate; Nicotinamide adenine dinucleotide phosphate; NMN; Oxaloacetate; octadecanoate (n-C18:0); octadecenoate (n-C18:1); octadecadienoate (n-C18:2); Ornithine; Phenylacetaldehyde; Adenosine 3',5'-bisphosphate; Phosphatidylcholine, yeast-specific; Pectin; peptide; L-Phenylalanine; Phenethyl acetate; (R)-Pantothenate; L-Proline; phosphatidyl-1D-myo-inositol, yeast-specific; Putrescine; Pyruvate; D-Ribose; Riboflavin; D-Sorbitol; L-Sorbitol; L-Serine; Sulfite; Spermidine; Spermine; L-Sorbose; Succinate; Sucrose; Taurine; Thiamin; Thiamin monophosphate; Thiamine diphosphate; L-Threonine; Thymine; Thymidine; Trehalose; L-Tryptophan; tetradecanoate (n-C14:0); L-Tyrosine; Uracil; Urea; Uridine; L-Valine; Xanthine; Xanthosine.
Boundary reactions, extracellular, leaves the system: D-Xylose; Xylitol; zymosterol; zymosterol ester, yeast-specific.
Boundary reactions, extracellular, both ways: Fe2+; D-Glucose; H+; H2O; potassium; Sodium; Ammonium; O2; Phosphate; Sulfate.